A KEGG organism pathway
Organism: Acinetobacter baumannii ZW85-1 (Prokaryotes > Bacteria > other Gammaproteobacteria > Acinetobacter) (part 5 of 8)
Projected from a reference pathway through KEGG orthologs, so not all of it need apply to this organism.

## Reaction sequence 68
(2) 4-Phospho-D-erythronate <=> 2-Oxo-3-hydroxy-4-phosphobutanoate. 4-Phospho-D-erythronate + NAD+ <=> 2-Oxo-3-hydroxy-4-phosphobutanoate + NADH + H+ (R04210, EC 1.1.1.290). Catalysed by erythronate-4-phosphate dehydrogenase: P795_3935.
(3) 2-Oxo-3-hydroxy-4-phosphobutanoate <=> O-Phospho-4-hydroxy-L-threonine. O-Phospho-4-hydroxy-L-threonine + 2-Oxoglutarate <=> 2-Oxo-3-hydroxy-4-phosphobutanoate + L-Glutamate (R05085, EC 2.6.1.52). Catalysed by phosphoserine aminotransferase: P795_4050.
(4) O-Phospho-4-hydroxy-L-threonine <=> 2-Amino-3-oxo-4-phosphonooxybutyrate. O-Phospho-4-hydroxy-L-threonine + NAD+ <=> 2-Amino-3-oxo-4-phosphonooxybutyrate + NADH + H+ (R05681, EC 1.1.1.262). Catalysed by 4-hydroxythreonine-4-phosphate dehydrogenase: P795_2410.
(5) 2-Amino-3-oxo-4-phosphonooxybutyrate <=> 3-Amino-2-oxopropyl phosphate. 2-Amino-3-oxo-4-phosphonooxybutyrate <=> 3-Amino-2-oxopropyl phosphate + CO2 (R07406, EC 1.1.1.262). Catalysed by 4-hydroxythreonine-4-phosphate dehydrogenase: P795_2410.
(6) 3-Amino-2-oxopropyl phosphate <=> Pyridoxine phosphate. 3-Amino-2-oxopropyl phosphate + 1-Deoxy-D-xylulose 5-phosphate <=> Pyridoxine phosphate + Orthophosphate + 2 H2O (R05838, EC 2.6.99.2). Catalysed by pyridoxine 5-phosphate synthase: P795_4380.
(7) Pyridoxine phosphate <=> Pyridoxal phosphate. Pyridoxine phosphate + Oxygen <=> Hydrogen peroxide + Pyridoxal phosphate (R00278, EC 1.4.3.5). Catalysed by pyridoxamine 5'-phosphate oxidase: P795_0825.

## Reaction sequence 69 (genes listed for only part of it)
(1) Sulfur-carrier protein <=> Adenylyl-[sulfur-carrier protein]. Reaction R07459. No gene is listed for this step.
(2) Adenylyl-[sulfur-carrier protein] <=> Thiocarboxy-[sulfur-carrier protein]. Reaction R07461. No gene is listed for this step.
(3) New starting compound: Glycine <=> Iminoglycine. Glycine + Oxygen <=> Iminoglycine + Hydrogen peroxide (R07463, EC 1.4.3.19). Catalysed by glycine oxidase: P795_13235.
(4) 1-Deoxy-D-xylulose 5-phosphate + Iminoglycine + Thiocarboxy-[sulfur-carrier protein] <=> 2-[(2R,5Z)-2-Carboxy-4-methylthiazol-5(2H)-ylidene]ethyl phosphate. 1-Deoxy-D-xylulose 5-phosphate + Iminoglycine + Thiocarboxy-[sulfur-carrier protein] <=> 2-[(2R,5Z)-2-Carboxy-4-methylthiazol-5(2H)-ylidene]ethyl phosphate + Sulfur-carrier protein + 2 H2O (R10247, EC 2.8.1.10). Catalysed by thiazole synthase: P795_5595.
(5) 2-[(2R,5Z)-2-Carboxy-4-methylthiazol-5(2H)-ylidene]ethyl phosphate <=> 2-(2-Carboxy-4-methylthiazol-5-yl)ethyl phosphate. Reaction R09977. No gene is listed for this step.
(6) New starting compound: Aminoimidazole ribotide <=> 4-Amino-2-methyl-5-(phosphooxymethyl)pyrimidine. Aminoimidazole ribotide + S-Adenosyl-L-methionine <=> 4-Amino-2-methyl-5-(phosphooxymethyl)pyrimidine + 5'-Deoxyadenosine + L-Methionine + Formate + CO (R03472, EC 4.1.99.17). Catalysed by phosphomethylpyrimidine synthase: P795_15990.
(7) 4-Amino-2-methyl-5-(phosphooxymethyl)pyrimidine <=> 4-Amino-5-hydroxymethyl-2-methylpyrimidine diphosphate. Reaction R04509 (P795_13585), as in step 3 of reaction sequence 42.
(8) 4-Amino-5-hydroxymethyl-2-methylpyrimidine diphosphate + 2-(2-Carboxy-4-methylthiazol-5-yl)ethyl phosphate <=> Thiamin monophosphate. 4-Amino-5-hydroxymethyl-2-methylpyrimidine diphosphate + 2-(2-Carboxy-4-methylthiazol-5-yl)ethyl phosphate <=> Thiamin monophosphate + Diphosphate + CO2 (R10712, EC 2.5.1.3). Catalysed by thiamine-phosphate pyrophosphorylase: P795_4625.
(9) Thiamin monophosphate <=> Thiamin diphosphate. ATP + Thiamin monophosphate <=> ADP + Thiamin diphosphate (R00617, EC 2.7.4.16). Catalysed by thiamine-monophosphate kinase: P795_0430.

## Reaction sequence 70 (genes listed for only part of it)
(1) L-Tyrosine <=> 3-(4-Hydroxyphenyl)pyruvate. L-Tyrosine + 2-Oxoglutarate <=> 3-(4-Hydroxyphenyl)pyruvate + L-Glutamate (R00734, EC 2.6.1.1, 2.6.1.57, 2.6.1.9). Catalysed by aspartate aminotransferase: P795_4405; histidinol-phosphate aminotransferase: P795_14270; aromatic-amino-acid transaminase: P795_16850.
(2) 3-(4-Hydroxyphenyl)pyruvate <=> Homogentisate. 3-(4-Hydroxyphenyl)pyruvate + Oxygen <=> Homogentisate + CO2 (R02521, EC 1.13.11.27). Catalysed by 4-hydroxyphenylpyruvate dioxygenase: P795_0310.
(3) Homogentisate <=> 4-Maleylacetoacetate. Reaction R02519. No gene is listed for this step.
(4) 4-Maleylacetoacetate <=> 4-Fumarylacetoacetate (R03181, EC 5.2.1.2). Catalysed by maleylacetoacetate isomerase: P795_0325.
(5) 4-Fumarylacetoacetate <=> Acetoacetate + Fumarate. Acetoacetate + Fumarate <=> 4-Fumarylacetoacetate + H2O (R01364, EC 3.7.1.2). Catalysed by fumarylacetoacetase: P795_0330.

## Reaction sequence 71 (genes listed for only part of it)
(1) L-Valine <=> 3-Methyl-2-oxobutanoic acid. Reaction R01214 (P795_2610), as in step 5 of reaction sequence 6.
(2) 3-Methyl-2-oxobutanoic acid <=> 2-Dehydropantoate. 5,10-Methylenetetrahydrofolate + 3-Methyl-2-oxobutanoic acid + H2O <=> Tetrahydrofolate + 2-Dehydropantoate (R01226, EC 2.1.2.11). Catalysed by 3-methyl-2-oxobutanoate hydroxymethyltransferase: P795_14495.
(3) 2-Dehydropantoate <=> (R)-Pantoate. Reaction R02472. No gene is listed for this step.
(4) New starting compound: L-Aspartate <=> beta-Alanine. L-Aspartate <=> beta-Alanine + CO2 (R00489, EC 4.1.1.11). Catalysed by aspartate 1-decarboxylase: P795_13560.
(5) (R)-Pantoate + beta-Alanine <=> Pantothenate. ATP + (R)-Pantoate + beta-Alanine <=> AMP + Diphosphate + Pantothenate (R02473, EC 6.3.2.1). Catalysed by pantoate--beta-alanine ligase: P795_14490.

## Reaction sequence 72 (genes listed for only part of it)
(1) L-Glutamate <=> 4-Aminobutanoate. Reaction R00261. No gene is listed for this step.
(2) 4-Aminobutanoate <=> Succinate semialdehyde. 4-Aminobutanoate + 2-Oxoglutarate <=> Succinate semialdehyde + L-Glutamate (R01648, EC 2.6.1.19). Catalysed by 4-aminobutyrate aminotransferase: P795_1020.
(3) Succinate semialdehyde <=> Succinate. Succinate semialdehyde + NAD+ + H2O <=> Succinate + NADH + H+ (R00713, EC 1.2.1.16). Catalysed by succinate-semialdehyde dehydrogenase / glutarate-semialdehyde dehydrogenase: P795_1025, P795_10550, P795_8050. Alternatively: Succinate semialdehyde + NADP+ + H2O <=> Succinate + NADPH + H+ (R00714, EC 1.2.1.16, 1.2.1.79). Catalysed by succinate-semialdehyde dehydrogenase / glutarate-semialdehyde dehydrogenase: P795_1025, P795_10550, P795_8050.

## Reaction sequence 73 (genes listed for only part of it)
(1) Tetrahydrofolate <=> 5,10-Methylenetetrahydrofolate. 5,10-Methylenetetrahydrofolate + Glycine + H2O <=> Tetrahydrofolate + L-Serine (R00945, EC 2.1.2.1). Catalysed by glycine hydroxymethyltransferase: P795_5365.
(2) 5,10-Methylenetetrahydrofolate <=> 5,10-Methenyltetrahydrofolate. 5,10-Methylenetetrahydrofolate + NADP+ <=> 5,10-Methenyltetrahydrofolate + NADPH (R01220, EC 1.5.1.5). Catalysed by methylenetetrahydrofolate dehydrogenase (NADP+) / methenyltetrahydrofolate cyclohydrolase: P795_3755.
(3) 5,10-Methenyltetrahydrofolate <=> 10-Formyltetrahydrofolate. 5,10-Methenyltetrahydrofolate + H2O <=> 10-Formyltetrahydrofolate + H+ (R01655, EC 3.5.4.9). Catalysed by methylenetetrahydrofolate dehydrogenase (NADP+) / methenyltetrahydrofolate cyclohydrolase: P795_3755.
(4) 10-Formyltetrahydrofolate <=> Tetrahydrofolate. Reaction R00943. No gene is listed for this step.

## Reaction sequence 74 (genes listed for only part of it)
(1) beta-D-Glucose 6-phosphate <=> D-Glucono-1,5-lactone 6-phosphate. Reaction R02736. No gene is listed for this step.
(2) D-Glucono-1,5-lactone 6-phosphate <=> 6-Phospho-D-gluconate. Reaction R02035 (P795_6740), as in step 2 of reaction sequence 61.
(3) 6-Phospho-D-gluconate <=> 2-Dehydro-3-deoxy-6-phospho-D-gluconate. 6-Phospho-D-gluconate <=> 2-Dehydro-3-deoxy-6-phospho-D-gluconate + H2O (R02036, EC 4.2.1.12). Catalysed by phosphogluconate dehydratase: P795_14865.
(4) 2-Dehydro-3-deoxy-6-phospho-D-gluconate <=> D-Glyceraldehyde 3-phosphate + Pyruvate (R05605, EC 4.1.2.14). Catalysed by 2-dehydro-3-deoxyphosphogluconate aldolase / (4S)-4-hydroxy-2-oxoglutarate aldolase: P795_14860.

## Reaction sequence 75 (genes listed for only part of it)
(1) Sulfate <=> Adenylyl sulfate. ATP + Sulfate <=> Diphosphate + Adenylyl sulfate (R00529, EC 2.7.7.4). Catalysed by sulfate adenylyltransferase subunit 1: P795_12705; sulfate adenylyltransferase subunit 2: P795_12710.
(2) Adenylyl sulfate <=> 3'-Phosphoadenylyl sulfate. Reaction R00509. No gene is listed for this step.
(3) 3'-Phosphoadenylyl sulfate <=> Sulfite. Thioredoxin + 3'-Phosphoadenylyl sulfate <=> Thioredoxin disulfide + Sulfite + Adenosine 3',5'-bisphosphate (R02021, EC 1.8.4.8). Catalysed by phosphoadenosine phosphosulfate reductase: P795_3270.
(4) Sulfite <=> Hydrogen sulfide. Hydrogen sulfide + 3 NADP+ + 3 H2O <=> Sulfite + 3 NADPH + 3 H+ (R00858, EC 1.8.1.2). Catalysed by sulfite reductase (NADPH) flavoprotein alpha-component: P795_3140; sulfite reductase (NADPH) hemoprotein beta-component: P795_2915.

## Reaction sequence 76 (genes listed for only part of it)
(1) Pyruvate <=> (R)-2-Methylmalate. Reaction R07399. No gene is listed for this step.
(2) (R)-2-Methylmalate <=> 2-Methylmaleate. (R)-2-Methylmalate <=> 2-Methylmaleate + H2O (R03896, EC 4.2.1.35). Catalysed by 3-isopropylmalate/(R)-2-methylmalate dehydratase large subunit: P795_15215; 3-isopropylmalate/(R)-2-methylmalate dehydratase small subunit: P795_15210.
(3) 2-Methylmaleate <=> D-erythro-3-Methylmalate. 2-Methylmaleate + H2O <=> D-erythro-3-Methylmalate (R03898, EC 4.2.1.35). Catalysed by 3-isopropylmalate/(R)-2-methylmalate dehydratase large subunit: P795_15215; 3-isopropylmalate/(R)-2-methylmalate dehydratase small subunit: P795_15210.
(4) D-erythro-3-Methylmalate <=> 2-Oxobutanoate. 2-Oxobutanoate + CO2 + NADH + H+ <=> D-erythro-3-Methylmalate + NAD+ (R00994, EC 1.1.1.85). Catalysed by 3-isopropylmalate dehydrogenase: P795_15200.

## Reaction sequence 77
(1) Nitrate <=> Nitrite. Nitrite + Acceptor + H2O <=> Nitrate + Reduced acceptor (R00798, EC 1.7.99.-). Catalysed by assimilatory nitrate reductase catalytic subunit: P795_6840.
(2) Nitrite <=> Ammonia. Ammonia + 3 NAD+ + 2 H2O <=> Nitrite + 3 NADH + 3 H+ (R00787, EC 1.7.1.15, 1.7.1.4). Catalysed by nitrite reductase (NADH) large subunit: P795_6830; nitrite reductase [NAD(P)H] large subunit: P795_6835. Alternatively: Ammonia + 3 NADP+ + 2 H2O <=> Nitrite + 3 NADPH + 3 H+ (R00789, EC 1.7.1.4). Catalysed by nitrite reductase [NAD(P)H] large subunit: P795_6835.

## Reaction sequence 78 (genes listed for only part of it)
(1) Acetyl-CoA <=> Malonyl-CoA. ATP + Acetyl-CoA + HCO3- <=> ADP + Orthophosphate + Malonyl-CoA (R00742, EC 6.4.1.2). Catalysed by acetyl-CoA carboxylase, biotin carboxylase subunit: P795_6795; acetyl-CoA carboxylase carboxyl transferase subunit alpha: P795_14380; acetyl-CoA carboxylase carboxyl transferase subunit beta: P795_2815; acetyl-CoA carboxylase biotin carboxyl carrier protein: P795_6800; acetyl-CoA/propionyl-CoA/long-chain acyl-CoA carboxylase, biotin carboxylase, biotin carboxyl carrier protein: P795_11070.
(2) Malonyl-CoA <=> Malonyl-[acyl-carrier protein]. Malonyl-CoA + Acyl-carrier protein <=> CoA + Malonyl-[acyl-carrier protein] (R01626, EC 2.3.1.39). Catalysed by [acyl-carrier-protein] S-malonyltransferase: P795_13605.
(3) From the substrate of step 1: Acetyl-CoA <=> Acetyl-[acyl-carrier protein]. Reaction R01624. No gene is listed for this step.
(4) Acetyl-[acyl-carrier protein] + Malonyl-[acyl-carrier protein] <=> Acetoacetyl-[acp]. Reaction R04355 (P795_13455, P795_16805), as in step 1 of reaction sequence 1.

## Reaction sequence 79 (genes listed for only part of it)
(1) Dimethylallyl diphosphate + Isopentenyl diphosphate <=> Geranyl diphosphate. Dimethylallyl diphosphate + Isopentenyl diphosphate <=> Diphosphate + Geranyl diphosphate (R01658, EC 2.5.1.1). Catalysed by farnesyl diphosphate synthase: P795_3335.
(2) Geranyl diphosphate + Isopentenyl diphosphate <=> trans,trans-Farnesyl diphosphate. Geranyl diphosphate + Isopentenyl diphosphate <=> Diphosphate + trans,trans-Farnesyl diphosphate (R02003, EC 2.5.1.10). Catalysed by farnesyl diphosphate synthase: P795_3335.
(3) trans,trans-Farnesyl diphosphate + Isopentenyl diphosphate <=> Geranylgeranyl diphosphate. Reaction R02061. No gene is listed for this step.

## Reaction sequence 80 (genes listed for only part of it)
(1) L-Methionine <=> S-Adenosyl-L-methionine. Orthophosphate + Diphosphate + S-Adenosyl-L-methionine <=> ATP + L-Methionine + H2O (R00177, EC 2.5.1.6). Catalysed by S-adenosylmethionine synthetase: P795_9580.
(2) S-Adenosyl-L-methionine <=> S-Adenosyl-L-homocysteine. Reaction R04858. No gene is listed for this step.
(3) S-Adenosyl-L-homocysteine <=> L-Homocysteine. S-Adenosyl-L-homocysteine + H2O <=> Adenosine + L-Homocysteine (R00192, EC 3.13.2.1). Catalysed by adenosylhomocysteinase: P795_5225.
(4) L-Serine + L-Homocysteine <=> L-Cystathionine. Reaction R01290. No gene is listed for this step.

## Reaction sequence 81 (genes listed for only part of it)
(1) Putrescine <=> gamma-L-Glutamylputrescine. ATP + L-Glutamate + Putrescine <=> ADP + Orthophosphate + gamma-L-Glutamylputrescine (R07414, EC 6.3.1.11). Catalysed by gamma-glutamylputrescine synthase: P795_6275.
(2) gamma-L-Glutamylputrescine <=> gamma-Glutamyl-gamma-aminobutyraldehyde. gamma-L-Glutamylputrescine + H2O + Oxygen <=> gamma-Glutamyl-gamma-aminobutyraldehyde + Ammonia + Hydrogen peroxide (R07415, EC 1.4.3.-). Catalysed by gamma-glutamylputrescine oxidase: P795_11950, P795_7945, P795_7965.
(3) gamma-Glutamyl-gamma-aminobutyraldehyde <=> 4-(L-gamma-Glutamylamino)butanoate. Reaction R07417 or R07418. No gene is listed for this step.
(4) 4-(L-gamma-Glutamylamino)butanoate <=> 4-Aminobutanoate. Reaction R07419. No gene is listed for this step.

## Reaction sequence 82 (genes listed for only part of it)
(1) Triacylglycerol <=> 1,2-Diacyl-sn-glycerol. Triacylglycerol + H2O <=> 1,2-Diacyl-sn-glycerol + Fatty acid (R02250, EC 3.1.1.3). Catalysed by triacylglycerol lipase: P795_1610.
(2) 1,2-Diacyl-sn-glycerol <=> 1-Acylglycerol. 1,2-Diacyl-sn-glycerol + H2O <=> 1-Acylglycerol + Fatty acid (R02687, EC 3.1.1.3). Catalysed by triacylglycerol lipase: P795_1610.
(3) 1-Acylglycerol <=> Glycerol. Reaction R01351. No gene is listed for this step.

## Reaction sequence 83 (genes listed for only part of it)
(1) alpha-D-Glucose <=> alpha-D-Glucose 6-phosphate. Reaction R01786 or R02189. No gene is listed for this step.
(2) alpha-D-Glucose 6-phosphate <=> D-Glucose 1-phosphate. D-Glucose 1-phosphate <=> alpha-D-Glucose 6-phosphate (R00959, EC 5.4.2.2). Catalysed by phosphomannomutase / phosphoglucomutase: P795_13330.
(3) D-Glucose 1-phosphate <=> UDP-glucose. UTP + D-Glucose 1-phosphate <=> Diphosphate + UDP-glucose (R00289, EC 2.7.7.9). Catalysed by UTP--glucose-1-phosphate uridylyltransferase: P795_16895.

## Reaction sequence 84 (genes listed for only part of it)
(1) D-Galactose <=> alpha-D-Galactose (R10619, EC 5.1.3.3). Catalysed by aldose 1-epimerase: P795_12885.
(2) alpha-D-Galactose <=> alpha-D-Galactose 1-phosphate. Reaction R01092. No gene is listed for this step.
(3) alpha-D-Galactose 1-phosphate + UDP-glucose <=> UDP-alpha-D-galactose + D-Glucose 1-phosphate. Reaction R00955. No gene is listed for this step.
(4) UDP-alpha-D-galactose <=> UDP-glucose. UDP-glucose <=> UDP-alpha-D-galactose (R00291, EC 5.1.3.2). Catalysed by UDP-glucose 4-epimerase: P795_6915.

## Reaction sequence 85 (genes listed for only part of it)
(1) UDP-N-acetyl-alpha-D-glucosamine <=> UDP-N-acetyl-2-amino-2-deoxy-D-glucuronate. UDP-N-acetyl-alpha-D-glucosamine + 2 NAD+ + H2O <=> UDP-N-acetyl-2-amino-2-deoxy-D-glucuronate + 2 NADH + 2 H+ (R00421, EC 1.1.1.136). Catalysed by UDP-N-acetyl-D-glucosamine/UDP-N-acetyl-D-galactosamine dehydrogenase: P795_16965.
(2) UDP-N-acetyl-2-amino-2-deoxy-D-glucuronate <=> UDP-N-acetyl-D-galactosaminuronic acid. Reaction R08706. No gene is listed for this step.
(3) From the substrate of step 1: UDP-N-acetyl-alpha-D-glucosamine <=> UDP-N-acetyl-D-galactosamine. Reaction R00418. No gene is listed for this step.
(4) UDP-N-acetyl-D-galactosamine <=> UDP-N-acetyl-D-galactosaminuronic acid. UDP-N-acetyl-D-galactosamine + 2 NAD+ + H2O <=> UDP-N-acetyl-D-galactosaminuronic acid + 2 NADH + 2 H+ (R06894, EC 1.1.1.-). Catalysed by UDP-N-acetyl-D-glucosamine/UDP-N-acetyl-D-galactosamine dehydrogenase: P795_16965.

## Reaction sequence 86 (genes listed for only part of it)
(1) S,S-Dimethyl-beta-propiothetin <=> 3-(Methylthio)propanoate. Reaction R10333. No gene is listed for this step.
(2) 3-(Methylthio)propanoate <=> 3-(Methylthio)propanoyl-CoA. ATP + 3-(Methylthio)propanoate + CoA <=> AMP + Diphosphate + 3-(Methylthio)propanoyl-CoA (R10820, EC 6.2.1.44). Catalysed by 3-(methylthio)propionyl---CoA ligase: P795_14470.
(3) 3-(Methylthio)propanoyl-CoA <=> 3-(Methylthio)acryloyl-CoA. 3-(Methylthio)propanoyl-CoA + Acceptor <=> 3-(Methylthio)acryloyl-CoA + Reduced acceptor (R11130, EC 1.3.99.41). Catalysed by 3-(methylsulfanyl)propanoyl-CoA dehydrogenase: P795_1850, P795_2725, P795_2730.
(4) 3-(Methylthio)acryloyl-CoA <=> Methanethiol + Acetaldehyde. Reaction R10936. No gene is listed for this step.

## Further reactions
* (25R)-3alpha,7alpha,12alpha-Trihydroxy-5beta-cholestan-26-oyl-CoA <=> (25S)-3alpha,7alpha,12alpha-Trihydroxy-5beta-cholestan-26-oyl-CoA (R08734, EC 5.1.99.4). Catalysed by alpha-methylacyl-CoA racemase: P795_2900.
* (25R)-3alpha,7alpha-Dihydroxy-5beta-cholestanoyl-CoA <=> (25S)-3alpha,7alpha-Dihydroxy-5beta-cholestanoyl-CoA (R08739, EC 5.1.99.4). Catalysed by alpha-methylacyl-CoA racemase: P795_2900.
* 3-Oxopropanoate <=> 3-Hydroxypropanoate. 3-Hydroxypropanoate + NADP+ <=> 3-Oxopropanoate + NADPH + H+ (R09289, EC 1.1.1.-). Catalysed by 3-hydroxy acid dehydrogenase / malonic semialdehyde reductase: P795_4385.
* 3-Hydroxypropionyl-CoA <=> Propenoyl-CoA. 3-Hydroxypropionyl-CoA <=> Propenoyl-CoA + H2O (R03045, EC 4.2.1.17). Catalysed by enoyl-CoA hydratase: P795_10430, P795_10680, P795_16620; 3-hydroxyacyl-CoA dehydrogenase / enoyl-CoA hydratase / 3-hydroxybutyryl-CoA epimerase: P795_2885; 3-hydroxyacyl-CoA dehydrogenase / enoyl-CoA hydratase / 3-hydroxybutyryl-CoA epimerase / enoyl-CoA isomerase: P795_15745.
* Propanoyl-CoA <=> (S)-Methylmalonyl-CoA. ATP + Propanoyl-CoA + HCO3- <=> ADP + Orthophosphate + (S)-Methylmalonyl-CoA (R01859, EC 6.4.1.3). Catalysed by acetyl-CoA/propionyl-CoA/long-chain acyl-CoA carboxylase, biotin carboxylase, biotin carboxyl carrier protein: P795_11070.
* 3-Oxo-OPC8-CoA <=> OPC6-CoA. OPC6-CoA + Acetyl-CoA <=> CoA + 3-Oxo-OPC8-CoA (R07891, EC 2.3.1.16). Catalysed by acetyl-CoA acyltransferase: P795_15750.
* 3-Oxo-OPC6-CoA <=> OPC4-CoA. OPC4-CoA + Acetyl-CoA <=> CoA + 3-Oxo-OPC6-CoA (R07895, EC 2.3.1.16). Catalysed by acetyl-CoA acyltransferase: P795_15750.
* 3-Oxo-OPC4-CoA <=> (+)-7-Isojasmonic acid CoA. (+)-7-Isojasmonic acid CoA + Acetyl-CoA <=> CoA + 3-Oxo-OPC4-CoA (R07899, EC 2.3.1.16). Catalysed by acetyl-CoA acyltransferase: P795_15750.
* 2-Oxoglutarate <=> L-Glutamate. L-Glutamate + NADP+ + H2O <=> 2-Oxoglutarate + Ammonia + NADPH + H+ (R00248, EC 1.4.1.13, 1.4.1.3, 1.4.1.4). Catalysed by glutamate dehydrogenase (NAD(P)+): P795_1735; glutamate dehydrogenase (NADP+): P795_12570; glutamate synthase (NADPH) large chain: P795_1470; glutamate synthase (NADPH) small chain: P795_1475.
* D-Erythrose 4-phosphate + Glycerone phosphate <=> Sedoheptulose 1,7-bisphosphate. Sedoheptulose 1,7-bisphosphate <=> Glycerone phosphate + D-Erythrose 4-phosphate (R01829, EC 4.1.2.13). Catalysed by fructose-bisphosphate aldolase, class II: P795_9440.
* 5'-Methylthioadenosine <=> 5-Methylthio-D-ribose. 5'-Methylthioadenosine + H2O <=> Adenine + 5-Methylthio-D-ribose (R01401, EC 3.2.2.9). Catalysed by adenosylhomocysteine nucleosidase: P795_13780, P795_17115.
* 5'-Methylthioadenosine <=> S-Methyl-5-thio-D-ribose 1-phosphate. 5'-Methylthioadenosine + Orthophosphate <=> Adenine + S-Methyl-5-thio-D-ribose 1-phosphate (R01402, EC 2.4.2.28). Catalysed by purine-nucleoside/S-methyl-5'-thioadenosine phosphorylase / adenosine deaminase: P795_13505.
* 4-Methylthio-2-oxobutanoic acid <=> L-Methionine. 4-Methylthio-2-oxobutanoic acid + L-Glutamate <=> L-Methionine + 2-Oxoglutarate (R07396, EC 2.6.1.57). Catalysed by aromatic-amino-acid transaminase: P795_16850.
* 5-Oxopentanoate <=> Glutarate. 5-Oxopentanoate + NAD+ + H2O <=> Glutarate + NADH + H+ (R02401, EC 1.2.1.20). Catalysed by succinate-semialdehyde dehydrogenase / glutarate-semialdehyde dehydrogenase: P795_1025, P795_10550, P795_8050.
* Glutarate <=> Glutaryl-CoA. Glutarate + Succinyl-CoA <=> Glutaryl-CoA + Succinate (R13035, EC 2.8.3.-). Catalysed by glutaryl-CoA transferase: P795_10475, P795_14110.
* Glutaryl-CoA <=> Crotonoyl-CoA. Glutaryl-CoA + Electron-transferring flavoprotein <=> Crotonoyl-CoA + Reduced electron-transferring flavoprotein + CO2 (R02488, EC 1.3.8.6). Catalysed by glutaryl-CoA dehydrogenase: P795_14125.
* Chorismate <=> Isochorismate (R01717, EC 5.4.4.2). Catalysed by isochorismate synthase: P795_5060.
* L-Lysine <=> D-Lysine (R00460, EC 5.1.1.10). Catalysed by amino-acid racemase: P795_5955.
* Hydrogenobyrinate a,c diamide <=> Cob(II)yrinate a,c diamide. Hydrogenobyrinate a,c diamide + Cobalt ion + ATP + H2O <=> Cob(II)yrinate a,c diamide + Orthophosphate + ADP + H+ (R05227, EC 6.6.1.2). Catalysed by cobaltochelatase CobS: P795_18230.
* Hydroxypyruvate <=> D-Glycerate. D-Glycerate + NAD+ <=> Hydroxypyruvate + NADH + H+ (R01388, EC 1.1.1.81). Catalysed by glyoxylate/hydroxypyruvate/2-ketogluconate reductase: P795_5685.
* D-Glycerate <=> 2-Phospho-D-glycerate. D-Glycerate + ATP <=> 2-Phospho-D-glycerate + ADP (R08572, EC 2.7.1.165). Catalysed by glycerate 2-kinase: P795_3915.
* 2-Phosphoglycolate <=> Glycolate. 2-Phosphoglycolate + H2O <=> Glycolate + Orthophosphate (R01334, EC 3.1.3.18). Catalysed by phosphoglycolate phosphatase: P795_0395, P795_13580, P795_15290, P795_15890.
* Hydroxypyruvate <=> D-Glycerate. D-Glycerate + NADP+ <=> Hydroxypyruvate + NADPH + H+ (R01392, EC 1.1.1.79, 1.1.1.81). Catalysed by glyoxylate/hydroxypyruvate/2-ketogluconate reductase: P795_5685.
* Glycine <=> Ammonia. Glycine + Tetrahydrofolate + NAD+ <=> 5,10-Methylenetetrahydrofolate + Ammonia + CO2 + NADH + H+ (R01221, EC 1.4.1.27). Catalysed by dihydrolipoyl dehydrogenase: P795_2475, P795_3620, P795_8715; glycine cleavage system H protein: P795_9510.
* Uridine <=> alpha-D-Ribose 1-phosphate. Uridine + Orthophosphate <=> Uracil + alpha-D-Ribose 1-phosphate (R01876, EC 2.4.2.2). Catalysed by purine/pyrimidine-nucleoside phosphorylase: P795_15660.
* D-Ribulose 1-phosphate <=> Glycerone phosphate. D-Ribulose 1-phosphate <=> Glycerone phosphate + Glycolaldehyde (R12696, EC 4.1.2.17). Catalysed by L-fuculose-phosphate aldolase: P795_16165.
* Demethylmenaquinol <=> Menaquinol. Demethylmenaquinol + S-Adenosyl-L-methionine <=> Menaquinol + S-Adenosyl-L-homocysteine (R09736, EC 2.1.1.163). Catalysed by demethylmenaquinone methyltransferase / 2-methoxy-6-polyprenyl-1,4-benzoquinol methylase: P795_15535.
* UDP-glucose <=> UDP-glucuronate. UDP-glucose + H2O + 2 NAD+ <=> UDP-glucuronate + 2 NADH + 2 H+ (R00286, EC 1.1.1.22). Catalysed by UDPglucose 6-dehydrogenase: P795_16890, P795_16945.
* trans-Cinnamate <=> cis-3-(3-Carboxyethenyl)-3,5-cyclohexadiene-1,2-diol. trans-Cinnamate + Oxygen + NADH + H+ <=> cis-3-(3-Carboxyethenyl)-3,5-cyclohexadiene-1,2-diol + NAD+ (R06783, EC 1.14.12.19). Catalysed by 3-phenylpropionate/trans-cinnamate dioxygenase ferredoxin reductase component: P795_12955.
* 3,4-Dihydroxy-L-phenylalanine <=> 4,5-seco-Dopa. 3,4-Dihydroxy-L-phenylalanine + Oxygen <=> 4,5-seco-Dopa (R08836, EC 1.13.11.-). Catalysed by 4,5-DOPA dioxygenase extradiol: P795_12555.
* Coproporphyrin III <=> Fe-coproporphyrin III. Fe-coproporphyrin III + 2 H+ <=> Coproporphyrin III + Fe2+ (R11329, EC 4.99.1.9). Catalysed by protoporphyrin/coproporphyrin ferrochelatase: P795_15390.
* 3-Hydroxy-L-kynurenine <=> 3-Hydroxyanthranilate. 3-Hydroxy-L-kynurenine + H2O <=> 3-Hydroxyanthranilate + L-Alanine (R02668, EC 3.7.1.3). Catalysed by kynureninase: P795_7090.
* D-Mannose 6-phosphate <=> D-Mannose 1-phosphate (R01818, EC 5.4.2.8). Catalysed by phosphomannomutase: P795_16875; phosphomannomutase / phosphoglucomutase: P795_13330.
* Oxaloacetate <=> L-Aspartate. L-Aspartate + 2-Oxoglutarate <=> Oxaloacetate + L-Glutamate (R00355, EC 2.6.1.1). Catalysed by aspartate aminotransferase: P795_4405.
* Pyruvate <=> L-Alanine. L-Alanine + 2-Oxoglutarate <=> Pyruvate + L-Glutamate (R00258, EC 2.6.1.2). Catalysed by alanine-synthesizing transaminase: P795_9880.
* Anthraniloyl-CoA <=> 2-Methylquinolin-4-ol. Anthraniloyl-CoA + 2 Malonyl-CoA <=> 2-Methylquinolin-4-ol + 3 CO2 + 3 CoA (R12049, EC 2.3.1.-). Catalysed by acyl carrier protein: P795_13595.
* Indoleglycerol phosphate <=> Indole. Indoleglycerol phosphate <=> Indole + D-Glyceraldehyde 3-phosphate (R02340, EC 4.2.1.20). Catalysed by tryptophan synthase alpha chain: P795_2810; tryptophan synthase beta chain: P795_2785, P795_8765.
* Acetate <=> Acetyl-CoA. ATP + Acetate + CoA <=> AMP + Diphosphate + Acetyl-CoA (R00235, EC 6.2.1.1). Catalysed by acetyl-CoA synthetase: P795_0880, P795_16630, P795_6220.
* 5,10-Methylenetetrahydrofolate <=> 5-Methyltetrahydrofolate. 5-Methyltetrahydrofolate + NAD+ <=> 5,10-Methylenetetrahydrofolate + NADH + H+ (R07168, EC 1.5.1.54). Catalysed by methylenetetrahydrofolate reductase (NADH): P795_5220, P795_8180.
* D-Glyceraldehyde 3-phosphate <=> 3-Phospho-D-glycerate. D-Glyceraldehyde 3-phosphate + NADP+ + H2O <=> 3-Phospho-D-glycerate + NADPH + H+ (R01058, EC 1.2.1.9). Catalysed by glyceraldehyde-3-phosphate dehydrogenase (NADP+): P795_14845.
* 2-[(2-Aminoethylcarbamoyl)methyl]-2-hydroxybutanedioate <=> 2-[(L-Alanin-3-ylcarbamoyl)methyl]-3-(2-aminoethylcarbamoyl)-2-hydroxypropanoate. ATP + 2-[(2-Aminoethylcarbamoyl)methyl]-2-hydroxybutanedioate + L-2,3-Diaminopropanoate <=> AMP + Diphosphate + 2-[(L-Alanin-3-ylcarbamoyl)methyl]-3-(2-aminoethylcarbamoyl)-2-hydroxypropanoate (R12311, EC 6.3.2.55). Catalysed by 2-[(L-alanin-3-ylcarbamoyl)methyl]-3-(2-aminoethylcarbamoyl)-2-hydroxypropanoate/diaminobutyryl-citryl-ethanolamine synthase: P795_9035.
* 2-[(L-Alanin-3-ylcarbamoyl)methyl]-3-(2-aminoethylcarbamoyl)-2-hydroxypropanoate <=> Staphyloferrin B. ATP + 2-[(L-Alanin-3-ylcarbamoyl)methyl]-3-(2-aminoethylcarbamoyl)-2-hydroxypropanoate + 2-Oxoglutarate <=> AMP + Diphosphate + Staphyloferrin B (R12312, EC 6.3.2.56). Catalysed by staphyloferrin B/achromobactin synthase: P795_9030.
* Thiamin monophosphate <=> Thiamine. Thiamin monophosphate + H2O <=> Thiamine + Orthophosphate (R02135, EC 3.1.3.100). Catalysed by ribosome biogenesis GTPase / thiamine phosphate phosphatase: P795_14735.
* L-Threonine <=> 2-Oxobutanoate. L-Threonine <=> 2-Oxobutanoate + Ammonia (R00996, EC 4.3.1.19). Catalysed by threonine dehydratase: P795_3185, P795_7315.
* S-Adenosyl-L-homocysteine <=> S-Ribosyl-L-homocysteine. S-Adenosyl-L-homocysteine + H2O <=> S-Ribosyl-L-homocysteine + Adenine (R00194, EC 3.2.2.9). Catalysed by adenosylhomocysteine nucleosidase: P795_13780, P795_17115.
* 7,8-Dihydroneopterin 3'-triphosphate <=> 6-Pyruvoyltetrahydropterin. 7,8-Dihydroneopterin 3'-triphosphate <=> 6-Pyruvoyltetrahydropterin + Triphosphate (R04286, EC 4.2.3.12). Catalysed by 6-pyruvoyltetrahydropterin/6-carboxytetrahydropterin synthase: P795_9335.
* Ammonia <=> L-Glutamine. ATP + L-Glutamate + Ammonia <=> ADP + Orthophosphate + L-Glutamine (R00253, EC 6.3.1.2). Catalysed by glutamine synthetase: P795_5155.
* Very-long-chain acyl-CoA <=> Very-long-chain alpha-carboxyacyl-CoA. ATP + Very-long-chain acyl-CoA + HCO3- <=> ADP + Orthophosphate + Very-long-chain alpha-carboxyacyl-CoA (R13256, EC 6.4.1.-). Catalysed by acetyl-CoA/propionyl-CoA/long-chain acyl-CoA carboxylase, biotin carboxylase, biotin carboxyl carrier protein: P795_11070.
* (2R)-3-Sulfolactate <=> 3-Sulfopyruvate. (2R)-3-Sulfolactate + NAD+ <=> 3-Sulfopyruvate + NADH + H+ (R07136, EC 1.1.1.37). Catalysed by malate dehydrogenase: P795_2300.
* L-Aspartate 4-semialdehyde <=> L-2,4-Diaminobutanoate. L-Glutamate + L-Aspartate 4-semialdehyde <=> 2-Oxoglutarate + L-2,4-Diaminobutanoate (R06977, EC 2.6.1.76). Catalysed by diaminobutyrate-2-oxoglutarate transaminase: P795_4685.
* Propanoyl-CoA <=> Propenoyl-CoA. Electron-transferring flavoprotein + Propanoyl-CoA <=> Reduced electron-transferring flavoprotein + Propenoyl-CoA (R04432, EC 1.3.8.1). Catalysed by butyryl-CoA dehydrogenase: P795_16625.
* 3-Oxopropanoate <=> Acetyl-CoA. 3-Oxopropanoate + CoA + NAD+ <=> Acetyl-CoA + CO2 + NADH + H+ (R00705, EC 1.2.1.18, 1.2.1.27). Catalysed by malonate-semialdehyde dehydrogenase (acetylating) / methylmalonate-semialdehyde dehydrogenase: P795_16640, P795_5770.

The pathway described above: Metabolic pathways - Acinetobacter baumannii ZW85-1
KEGG pathway abaz01100
